AGORA2 Blautia gnavus ERR171257: Pyrimidine catabolism
Organism: Blautia gnavus ERR171257
11 reactions and 9 genes.

reaction | equation | compartment | EC | gene rule | PMID
CSND: Cytosine Deaminase | cytosine + Water + proton => Ammonium + uracil | cytosol | 3.5.4.1 | ERR171257.contigs.RAST.CDS.2112 | -
PYNP2r: Pyrimidine-Nucleoside Phosphorylase (Uracil) | hydrogenphosphate + Uridine <=> alpha-D-Ribose 1-phosphate + uracil | cytosol | 2.4.2.2, 2.4.2.3 | ERR171257.contigs.RAST.CDS.1499 or ERR171257.contigs.RAST.CDS.1619 | -
PYNP1r: pyrimidine nucleoside phosphorylase cytosine | cytosine + alpha-D-Ribose 1-phosphate <=> Cytidine + hydrogenphosphate | cytosol | 2.4.2.2 | ERR171257.contigs.RAST.CDS.1499 | -
CYTD: Cytidine Deaminase | Cytidine + Water + proton => Ammonium + Uridine | cytosol | 3.5.4.5 | ERR171257.contigs.RAST.CDS.1504 | -
DCMPDA: DCMP Deaminase | dCMP + Water + proton <=> dUMP + Ammonium | cytosol | 3.5.4.12 | ERR171257.contigs.RAST.CDS.2074 | -
DCYTD: Deoxycytidine Deaminase | Deoxycytidine + Water + proton => Deoxyuridine + Ammonium | cytosol | 3.5.4.5 | ERR171257.contigs.RAST.CDS.1504 | -
DHPM1: Dihydropyrimidinase (5, 6-Dihydrouracil) | 5,6-dihydrouracil + Water => N-carbamoyl-beta-alaninate + proton | cytosol | 3.5.2.2 | ERR171257.contigs.RAST.CDS.2035 | -
DHPM2: Dihydropyrimidinase (Dihydrothymine) | 5,6-dihydrothymine + Water => 3-Ureidoisobutyrate + proton | cytosol | 3.5.2.2 | ERR171257.contigs.RAST.CDS.2035 | -
DUTPDP: DUTP Diphosphatase | dUTP + Water => dUMP + proton + Diphosphate | cytosol | 3.6.1.-, 3.6.1.23, 3.6.1.9 | ERR171257.contigs.RAST.CDS.264 or ERR171257.contigs.RAST.CDS.2556 | -
MCSNAH1r: 5-Methylcytosine aminohydrolase | 5-Methylcytosine + Water + proton => Ammonium + Thymine | cytosol | 3.5.4.1 | ERR171257.contigs.RAST.CDS.2112 | -
UP4GH: P1,P4-Bis(5-nucleosyl)-tetraphosphate nucleotidohydrolase | Water + P1,P4-Bis(5-uridyl) tetraphosphate; UppppU <=> 2 proton + UMP + UTP | cytosol | 3.6.1.17 | ERR171257.contigs.RAST.CDS.2059 | -

Genes: ERR171257.contigs.RAST.CDS.2112, ERR171257.contigs.RAST.CDS.1504, ERR171257.contigs.RAST.CDS.2074, ERR171257.contigs.RAST.CDS.2035, ERR171257.contigs.RAST.CDS.264, ERR171257.contigs.RAST.CDS.2556, ERR171257.contigs.RAST.CDS.1499, ERR171257.contigs.RAST.CDS.1619, ERR171257.contigs.RAST.CDS.2059